# Cardiolipin Biosynthesis CL(22:5(4Z,7Z,10Z,13Z,16Z)/18:2(9Z,12Z)/18:4(6Z,9Z,12Z,15Z)/18:0) (SMP0325339)

Organism: Mus musculus
Category: Metabolite Pathway / Metabolic

## Summary
Cardiolipin (CL) is an important component of the inner mitochondrial membrane where it constitutes about 20% of the total lipid composition. It is essential for the optimal function of numerous enzymes that are involved in mitochondrial energy metabolism (Wikipedia). Cardiolipin biosynthesis occurs mainly in the mitochondria, but there also exists an alternative synthesis route for CDP-diacylglycerol that takes place in the endoplasmic reticulum. This second route may supplement this pathway. All membrane-localized enzymes are coloured dark green in the image. First, dihydroxyacetone phosphate (or glycerone phosphate) from glycolysis is used by the cytosolic enzyme glycerol-3-phosphate dehydrogenase [NAD(+)] to synthesize sn-glycerol 3-phosphate. Second, the mitochondrial outer membrane enzyme glycerol-3-phosphate acyltransferase esterifies an acyl-group to the sn-1 position of sn-glycerol 3-phosphate to form 1-acyl-sn-glycerol 3-phosphate (lysophosphatidic acid or LPA). Third, the enzyme 1-acyl-sn-glycerol-3-phosphate acyltransferase converts LPA into phosphatidic acid (PA or 1,2-diacyl-sn-glycerol 3-phosphate) by esterifying an acyl-group to the sn-2 position of the glycerol backbone. PA is then transferred to the inner mitochondrial membrane to continue cardiolipin synthesis. Fourth, magnesium-dependent phosphatidate cytidylyltransferase catalyzes the conversion of PA into CDP-diacylglycerol. Fifth, CDP-diacylglycerol--glycerol-3-phosphate 3-phosphatidyltransferase synthesizes phosphatidylglycerophosphate (PGP). Sixth, phosphatidylglycerophosphatase and protein-tyrosine phosphatase dephosphorylates PGP to form phosphatidylglycerol (PG). Last, cardiolipin synthase catalyzes the synthesis of cardiolipin by transferring a phosphatidyl group from a second CDP-diacylglycerol to PG. It requires a divalent metal cation cofactor.

## References
PMID 3027100, PMID 3755721, PMID 3015943, PMID 1721057, PMID 16682971, PMID 16141072